Pseudomonas_aeruginosa_T6313_SEED_model (liaochen1988/Source_code_for_Pseudomonas_Metabolomics_Paper): Limonene and pinene degradation
Organism: Pseudomonas aeruginosa
3 reactions and 2 genes.
The model file names no subsystems; reactions are grouped by the subsystem or pathway that their identifiers have in BiGG, VMH, KEGG or MetaCyc, so a group may be only a fragment of its pathway.

1. trans-2-Methyl-5-isopropylhexa-2,5-dienal dehydrogenase, EC 1.2.1.-
   H2O + NAD + trans-2-Methyl-5-isopropylhexa-2,5-dienal <-> NADH + 2 H+ + trans-2-Methyl-5-isopropylhexa-2,5-dienoic acid  (cytosol_0)
   Genes: fig|287.6629.peg.2023

2. cis-2-Methyl-5-isopropylhexa-2,5-dienal dehydrogenase, EC 1.2.1.-
   H2O + NAD + cis-2-Methyl-5-isopropylhexa-2,5-dienal <-> NADH + 2 H+ + cis-2-Methyl-5-isopropylhexa-2,5-dienoic acid  (cytosol_0)
   Genes: fig|287.6629.peg.2023

3. 3-Isopropylbut-3-enoyl-CoA thioesterase, EC 3.1.2.-
   H2O + 3-Isopropylbut-3-enoyl-CoA <-> CoA + 2 H+ + 3-Isopropylbut-3-enoic acid  (cytosol_0)
   Genes: fig|287.6629.peg.1487

Genes: fig|287.6629.peg.2023, fig|287.6629.peg.1487